Pyruvate metabolism in an organism or community that the file does not name
Subsystem of bg11-EX_photon_e:127.48-EX_fe2_e:6.61eminus05-EX_fe3_e:6.02eminus05-deletion_IsiA_24h_30Context_Model (extrevaro/e-merlin), a genome-scale metabolic model of an organism or community that the file does not name. It holds 4 reactions and 4 genes.
The model file names no subsystems; reactions are grouped by the subsystem or pathway that their identifiers have in BiGG, VMH, KEGG or MetaCyc, so a group may be only a fragment of its pathway.

1. Acetate kinase (ACKr), EC 2.7.2.1, 2.7.2.15
   ATP C10H12N5O13P3 + Acetate ⇌ ADP C10H12N5O10P2 + Acetyl phosphate  (cytosol)
   Genes: SGL_RS05025

2. Phosphotransacetylase (PTAr), EC 2.3.1.8
   Acetyl-CoA + Phosphate ⇌ CoA + Acetyl phosphate  (cytosol)
   Genes: SGL_RS07720

3. D-Lactaldehyde NAD+ oxidoreductase (glutathione-formylating) (LALDO)
   NAD+ + Reduced glutathione + D-Lactaldehyde ⇌ H+ + NADH + (R)-S-Lactoylglutathione  (cytosol)
   Genes: SGL_RS04900

4. D-lactate dehydrogenase (LDH_D), EC 1.1.1.28
   NAD+ + D-Lactate ⇌ H+ + NADH + Pyruvate  (cytosol)
   Genes: SGL_RS17385